# Biosynthesis of secondary metabolites - Sphingobium sp. EP60837 (part 1 of 3)
KEGG pathway sphb01110
Organism: Sphingobium sp. EP60837 (Prokaryotes > Bacteria > Alphaproteobacteria > Sphingobium)
Derived from the reference map by orthology, which does not show that the pathway is active here.
Class: Pathway map

Valine/isoleucine biosynthesis, pyruvate => valine / 2-oxobutanoate => isoleucine (module M00019, complete in this genome)
1. Pyruvate <=> (S)-2-Acetolactate. (S)-2-Acetolactate + CO2 <=> 2 Pyruvate (R00226, EC 2.2.1.6). Catalysed by acetolactate synthase I/II/III large subunit: ilvB (EP837_00359), EP837_03781; acetolactate synthase I/III small subunit: ilvH (EP837_00361).
2. (S)-2-Acetolactate <=> 3-Hydroxy-3-methyl-2-oxobutanoic acid (R05071, EC 1.1.1.86). Catalysed by ketol-acid reductoisomerase: ilvC (EP837_00362).
3. 3-Hydroxy-3-methyl-2-oxobutanoic acid <=> (R)-2,3-Dihydroxy-3-methylbutanoate. (R)-2,3-Dihydroxy-3-methylbutanoate + NADP+ <=> 3-Hydroxy-3-methyl-2-oxobutanoic acid + NADPH + H+ (R04440, EC 1.1.1.86). Catalysed by ketol-acid reductoisomerase: ilvC.
* Alternative to steps 2-3: (S)-2-Acetolactate => (R)-2,3-Dihydroxy-3-methylbutanoate. (R)-2,3-Dihydroxy-3-methylbutanoate + NADP+ <=> (S)-2-Acetolactate + NADPH + H+ (R04439, EC 1.1.1.86). Catalysed by ketol-acid reductoisomerase: ilvC.
4. (R)-2,3-Dihydroxy-3-methylbutanoate <=> 3-Methyl-2-oxobutanoic acid. (R)-2,3-Dihydroxy-3-methylbutanoate <=> 3-Methyl-2-oxobutanoic acid + H2O (R04441, EC 4.2.1.9). Catalysed by dihydroxy-acid dehydratase: ilvD (EP837_00142).
5. 3-Methyl-2-oxobutanoic acid <=> L-Valine. L-Valine + 2-Oxoglutarate <=> 3-Methyl-2-oxobutanoic acid + L-Glutamate (R01214, EC 2.6.1.42). Catalysed by branched-chain amino acid aminotransferase: ilvE (EP837_01584).
6. New starting compound: 2-Oxobutanoate <=> (S)-2-Aceto-2-hydroxybutanoate. Pyruvate + 2-Oxobutanoate <=> (S)-2-Aceto-2-hydroxybutanoate + CO2 (R08648, EC 2.2.1.6). Catalysed by acetolactate synthase I/II/III large subunit: ilvB, EP837_03781; acetolactate synthase I/III small subunit: ilvH.
7. (S)-2-Aceto-2-hydroxybutanoate <=> (R)-3-Hydroxy-3-methyl-2-oxopentanoate (R05069, EC 1.1.1.86). Catalysed by ketol-acid reductoisomerase: ilvC.
8. (R)-3-Hydroxy-3-methyl-2-oxopentanoate <=> (R)-2,3-Dihydroxy-3-methylpentanoate. (R)-2,3-Dihydroxy-3-methylpentanoate + NADP+ <=> (R)-3-Hydroxy-3-methyl-2-oxopentanoate + NADPH + H+ (R05068, EC 1.1.1.86). Catalysed by ketol-acid reductoisomerase: ilvC.
9. (R)-2,3-Dihydroxy-3-methylpentanoate <=> (S)-3-Methyl-2-oxopentanoic acid. (R)-2,3-Dihydroxy-3-methylpentanoate <=> (S)-3-Methyl-2-oxopentanoic acid + H2O (R05070, EC 4.2.1.9). Catalysed by dihydroxy-acid dehydratase: ilvD.
10. (S)-3-Methyl-2-oxopentanoic acid <=> L-Isoleucine. L-Isoleucine + 2-Oxoglutarate <=> (S)-3-Methyl-2-oxopentanoic acid + L-Glutamate (R02199, EC 2.6.1.42). Catalysed by branched-chain amino acid aminotransferase: ilvE.

Histidine biosynthesis, PRPP => histidine (module M00026, complete in this genome)
1. 5-Phospho-alpha-D-ribose 1-diphosphate <=> 1-(5-Phospho-D-ribosyl)-ATP. 1-(5-Phospho-D-ribosyl)-ATP + Diphosphate <=> ATP + 5-Phospho-alpha-D-ribose 1-diphosphate (R01071, EC 2.4.2.17). Catalysed by ATP phosphoribosyltransferase: hisG (EP837_01299); ATP phosphoribosyltransferase regulatory subunit: EP837_01620.
2. 1-(5-Phospho-D-ribosyl)-ATP <=> Phosphoribosyl-AMP. 1-(5-Phospho-D-ribosyl)-ATP + H2O <=> Phosphoribosyl-AMP + Diphosphate (R04035, EC 3.6.1.31). Catalysed by phosphoribosyl-ATP pyrophosphohydrolase: hisE (EP837_02515).
3. Phosphoribosyl-AMP <=> 5-(5-Phospho-D-ribosylaminoformimino)-1-(5-phosphoribosyl)-imidazole-4-carboxamide. Phosphoribosyl-AMP + H2O <=> 5-(5-Phospho-D-ribosylaminoformimino)-1-(5-phosphoribosyl)-imidazole-4-carboxamide (R04037, EC 3.5.4.19). Catalysed by phosphoribosyl-AMP cyclohydrolase: hisI (EP837_00288).
4. 5-(5-Phospho-D-ribosylaminoformimino)-1-(5-phosphoribosyl)-imidazole-4-carboxamide <=> N-(5'-Phospho-D-1'-ribulosylformimino)-5-amino-1-(5''-phospho-D-ribosyl)-4-imidazolecarboxamide (R04640, EC 5.3.1.16). Catalysed by phosphoribosylformimino-5-aminoimidazole carboxamide ribotide isomerase: hisA (EP837_02517).
5. N-(5'-Phospho-D-1'-ribulosylformimino)-5-amino-1-(5''-phospho-D-ribosyl)-4-imidazolecarboxamide <=> D-erythro-1-(Imidazol-4-yl)glycerol 3-phosphate. N-(5'-Phospho-D-1'-ribulosylformimino)-5-amino-1-(5''-phospho-D-ribosyl)-4-imidazolecarboxamide + L-Glutamine <=> D-erythro-1-(Imidazol-4-yl)glycerol 3-phosphate + 1-(5'-Phosphoribosyl)-5-amino-4-imidazolecarboxamide + L-Glutamate (R04558, EC 4.3.2.10). Catalysed by imidazole glycerol-phosphate synthase subunit HisF: hisF (EP837_02516); imidazole glycerol-phosphate synthase subunit HisH: hisH (EP837_02518).
6. D-erythro-1-(Imidazol-4-yl)glycerol 3-phosphate <=> 3-(Imidazol-4-yl)-2-oxopropyl phosphate. D-erythro-1-(Imidazol-4-yl)glycerol 3-phosphate <=> 3-(Imidazol-4-yl)-2-oxopropyl phosphate + H2O (R03457, EC 4.2.1.19). Catalysed by imidazoleglycerol-phosphate dehydratase: hisB (EP837_02519).
7. 3-(Imidazol-4-yl)-2-oxopropyl phosphate <=> L-Histidinol phosphate. L-Histidinol phosphate + 2-Oxoglutarate <=> 3-(Imidazol-4-yl)-2-oxopropyl phosphate + L-Glutamate (R03243, EC 2.6.1.9). Catalysed by histidinol-phosphate aminotransferase: hisC (EP837_00831), EP837_01365.
8. L-Histidinol phosphate <=> L-Histidinol. L-Histidinol phosphate + H2O <=> L-Histidinol + Orthophosphate (R03013, EC 3.1.3.15). Catalysed by histidinol-phosphatase: EP837_01351.
9. L-Histidinol <=> L-Histidinal. L-Histidinol + NAD+ <=> L-Histidinal + NADH + H+ (R03012, EC 1.1.1.23). Catalysed by histidinol dehydrogenase: hisD (EP837_01298).
10. L-Histidinal <=> L-Histidine. L-Histidinal + H2O + NAD+ <=> L-Histidine + NADH + H+ (R01163, EC 1.1.1.23). Catalysed by histidinol dehydrogenase: hisD.

Shikimate pathway, phosphoenolpyruvate + erythrose-4P => chorismate (module M00022, complete in this genome)
1. Phosphoenolpyruvate + D-Erythrose 4-phosphate <=> 2-Dehydro-3-deoxy-D-arabino-heptonate 7-phosphate. Phosphoenolpyruvate + D-Erythrose 4-phosphate + H2O <=> 2-Dehydro-3-deoxy-D-arabino-heptonate 7-phosphate + Orthophosphate (R01826, EC 2.5.1.54). Catalysed by 3-deoxy-7-phosphoheptulonate synthase: aroF (EP837_00911), EP837_02055.
2. 2-Dehydro-3-deoxy-D-arabino-heptonate 7-phosphate <=> 3-Dehydroquinate. 2-Dehydro-3-deoxy-D-arabino-heptonate 7-phosphate <=> 3-Dehydroquinate + Orthophosphate (R03083, EC 4.2.3.4). Catalysed by 3-dehydroquinate synthase: aroB (EP837_00653).
3. 3-Dehydroquinate <=> 3-Dehydroshikimate. 3-Dehydroquinate <=> 3-Dehydroshikimate + H2O (R03084, EC 4.2.1.10). Catalysed by 3-dehydroquinate dehydratase II: aroQ (EP837_00899).
4. 3-Dehydroshikimate <=> Shikimate. Shikimate + NADP+ <=> 3-Dehydroshikimate + NADPH + H+ (R02413, EC 1.1.1.25). Catalysed by shikimate dehydrogenase: aroE (EP837_01466).
5. Shikimate <=> Shikimate 3-phosphate. ATP + Shikimate <=> ADP + Shikimate 3-phosphate (R02412, EC 2.7.1.71). Catalysed by shikimate kinase: aroK (EP837_00652).
6. Shikimate 3-phosphate <=> 5-O-(1-Carboxyvinyl)-3-phosphoshikimate. Phosphoenolpyruvate + Shikimate 3-phosphate <=> Orthophosphate + 5-O-(1-Carboxyvinyl)-3-phosphoshikimate (R03460, EC 2.5.1.19). Catalysed by 3-phosphoshikimate 1-carboxyvinyltransferase: aroA (EP837_00277).
7. 5-O-(1-Carboxyvinyl)-3-phosphoshikimate <=> Chorismate. 5-O-(1-Carboxyvinyl)-3-phosphoshikimate <=> Chorismate + Orthophosphate (R01714, EC 4.2.3.5). Catalysed by chorismate synthase: aroC (EP837_01632).

Tryptophan biosynthesis, chorismate => tryptophan (module M00023, complete in this genome)
1. Chorismate <=> Anthranilate. Chorismate + Ammonia <=> Anthranilate + Pyruvate + H2O (R00985, EC 4.1.3.27). Catalysed by anthranilate synthase component I: trpE (EP837_00621); anthranilate synthase component II: pabA (EP837_02416). Alternatively: Chorismate + L-Glutamine <=> Anthranilate + Pyruvate + L-Glutamate (R00986, EC 4.1.3.27). Catalysed by anthranilate synthase component I: trpE; anthranilate synthase component II: pabA.
2. Anthranilate <=> N-(5-Phospho-D-ribosyl)anthranilate. N-(5-Phospho-D-ribosyl)anthranilate + Diphosphate <=> Anthranilate + 5-Phospho-alpha-D-ribose 1-diphosphate (R01073, EC 2.4.2.18). Catalysed by anthranilate phosphoribosyltransferase: trpD (EP837_02415).
3. N-(5-Phospho-D-ribosyl)anthranilate <=> 1-(2-Carboxyphenylamino)-1-deoxy-D-ribulose 5-phosphate (R03509, EC 5.3.1.24). Catalysed by phosphoribosylanthranilate isomerase: trpF (EP837_00258).
4. 1-(2-Carboxyphenylamino)-1-deoxy-D-ribulose 5-phosphate <=> Indoleglycerol phosphate. 1-(2-Carboxyphenylamino)-1-deoxy-D-ribulose 5-phosphate <=> Indoleglycerol phosphate + CO2 + H2O (R03508, EC 4.1.1.48). Catalysed by indole-3-glycerol phosphate synthase: trpC (EP837_02414).
5. Indoleglycerol phosphate <=> L-Tryptophan. L-Serine + Indoleglycerol phosphate <=> L-Tryptophan + D-Glyceraldehyde 3-phosphate + H2O (R02722, EC 4.2.1.20). Catalysed by tryptophan synthase alpha chain: trpA (EP837_00260); tryptophan synthase beta chain: trpB (EP837_00259).

Glyoxylate cycle (module M00012, complete in this genome)
1. Acetyl-CoA + Oxaloacetate <=> Citrate. Citrate + CoA <=> Acetyl-CoA + H2O + Oxaloacetate (R00351, EC 2.3.3.1). Catalysed by citrate synthase: gltA (EP837_02407).
2. Citrate <=> cis-Aconitate. Citrate <=> cis-Aconitate + H2O (R01325, EC 4.2.1.3). Catalysed by aconitate hydratase A / 2-methylisocitrate dehydratase: acnA (EP837_00546).
3. cis-Aconitate <=> Isocitrate. Isocitrate <=> cis-Aconitate + H2O (R01900, EC 4.2.1.3). Catalysed by aconitate hydratase A / 2-methylisocitrate dehydratase: acnA.
4. Isocitrate <=> Glyoxylate. Isocitrate <=> Succinate + Glyoxylate (R00479, EC 4.1.3.1). Catalysed by isocitrate/methylisocitrate lyase: aceA (EP837_03580).
5. Acetyl-CoA + Glyoxylate <=> (S)-Malate. (S)-Malate + CoA <=> Acetyl-CoA + H2O + Glyoxylate (R00472, EC 2.3.3.9). Catalysed by malate synthase: aceB (EP837_03086).
6. (S)-Malate <=> Oxaloacetate. (S)-Malate + NAD+ <=> Oxaloacetate + NADH + H+ (R00342, EC 1.1.1.37). Catalysed by malate dehydrogenase: EP837_00682.

Threonine biosynthesis, aspartate => homoserine => threonine (module M00018, complete in this genome)
1. L-Aspartate <=> 4-Phospho-L-aspartate. ATP + L-Aspartate <=> ADP + 4-Phospho-L-aspartate (R00480, EC 2.7.2.4). Catalysed by aspartate kinase: lysC (EP837_00840).
2. 4-Phospho-L-aspartate <=> L-Aspartate 4-semialdehyde. L-Aspartate 4-semialdehyde + Orthophosphate + NADP+ <=> 4-Phospho-L-aspartate + NADPH + H+ (R02291, EC 1.2.1.11). Catalysed by aspartate-semialdehyde dehydrogenase: EP837_00185.
3. L-Aspartate 4-semialdehyde <=> L-Homoserine. L-Homoserine + NAD+ <=> L-Aspartate 4-semialdehyde + NADH + H+ (R01773, EC 1.1.1.3). Catalysed by homoserine dehydrogenase: EP837_01848. Alternatively: L-Homoserine + NADP+ <=> L-Aspartate 4-semialdehyde + NADPH + H+ (R01775, EC 1.1.1.3). Catalysed by homoserine dehydrogenase: EP837_01848.
4. L-Homoserine <=> O-Phospho-L-homoserine. ATP + L-Homoserine <=> ADP + O-Phospho-L-homoserine (R01771, EC 2.7.1.39). Catalysed by homoserine kinase type II: EP837_02155.
5. O-Phospho-L-homoserine <=> L-Threonine. O-Phospho-L-homoserine + H2O <=> L-Threonine + Orthophosphate (R01466, EC 4.2.3.1). Catalysed by threonine synthase: thrC (EP837_01676).

Lycopene biosynthesis, geranylgeranyl-PP => lycopene (module M00097, complete in this genome)
1. Geranylgeranyl diphosphate <=> Prephytoene diphosphate. 2 Geranylgeranyl diphosphate <=> Diphosphate + Prephytoene diphosphate (R02065, EC 2.5.1.32). Catalysed by 15-cis-phytoene synthase: EP837_01648.
2. Prephytoene diphosphate <=> 15-cis-Phytoene. Prephytoene diphosphate <=> Diphosphate + 15-cis-Phytoene (R04218, EC 2.5.1.32). Catalysed by 15-cis-phytoene synthase: EP837_01648.
3. 15-cis-Phytoene <=> 15,9'-dicis-Phytofluene. Reaction R09653. No gene is listed for this step.
4. 15,9'-dicis-Phytofluene <=> 9,15,9'-tricis-zeta-Carotene. Reaction R09654. No gene is listed for this step.
5. 9,15,9'-tricis-zeta-Carotene <=> 9,9'-dicis-zeta-Carotene. Reaction R09655. No gene is listed for this step.
6. 9,9'-dicis-zeta-Carotene <=> 7,9,9'-tricis-Neurosporene. Reaction R09656. No gene is listed for this step.
7. 7,9,9'-tricis-Neurosporene <=> 7,9,7',9'-tetracis-Lycopene. Reaction R09658. No gene is listed for this step.
8. 7,9,7',9'-tetracis-Lycopene <=> Lycopene. Reaction R07512. No gene is listed for this step.
9. From the product of step 2: 15-cis-Phytoene <=> all-trans-Phytofluene. 15-cis-Phytoene + Acceptor <=> all-trans-Phytofluene + Reduced acceptor (R09692, EC 1.3.99.28, 1.3.99.29, 1.3.99.31). Catalysed by phytoene desaturase: EP837_01646.
10. all-trans-Phytofluene <=> all-trans-zeta-Carotene. all-trans-Phytofluene + Acceptor <=> all-trans-zeta-Carotene + Reduced acceptor (R04787, EC 1.3.99.28, 1.3.99.29, 1.3.99.31). Catalysed by phytoene desaturase: EP837_01646.
11. all-trans-zeta-Carotene <=> all-trans-Neurosporene. all-trans-zeta-Carotene + Reduced acceptor + Oxygen <=> all-trans-Neurosporene + 2 H2O + Acceptor (R04798, EC 1.3.99.26, 1.3.99.28, 1.3.99.31). Catalysed by phytoene desaturase: EP837_01646.
12. all-trans-Neurosporene <=> Lycopene. all-trans-Neurosporene + Reduced acceptor + Oxygen <=> Lycopene + Acceptor + 2 H2O (R04800, EC 1.3.99.26, 1.3.99.31). Catalysed by phytoene desaturase: EP837_01646.

Leucine biosynthesis, 2-oxoisovalerate => 2-oxoisocaproate (module M00432, complete in this genome)
1. 3-Methyl-2-oxobutanoic acid + Acetyl-CoA <=> alpha-Isopropylmalate. alpha-Isopropylmalate + CoA <=> Acetyl-CoA + 3-Methyl-2-oxobutanoic acid + H2O (R01213, EC 2.3.3.13). Catalysed by 2-isopropylmalate synthase: leuA (EP837_00365).
2. alpha-Isopropylmalate <=> (2R,3S)-3-Isopropylmalate. alpha-Isopropylmalate <=> 2-Isopropylmaleate + H2O (R03968, EC 4.2.1.33). Catalysed by 3-isopropylmalate/(R)-2-methylmalate dehydratase large subunit: leuC (EP837_00953); 3-isopropylmalate/(R)-2-methylmalate dehydratase small subunit: leu1 (EP837_00951). Then: (2R,3S)-3-Isopropylmalate <=> 2-Isopropylmaleate + H2O (R04001, EC 4.2.1.33). Catalysed by 3-isopropylmalate/(R)-2-methylmalate dehydratase large subunit: leuC; 3-isopropylmalate/(R)-2-methylmalate dehydratase small subunit: leu1.
3. (2R,3S)-3-Isopropylmalate => 4-Methyl-2-oxopentanoate. (2R,3S)-3-Isopropylmalate + NAD+ <=> (2S)-2-Isopropyl-3-oxosuccinate + NADH + H+ (R04426, EC 1.1.1.85). Catalysed by 3-isopropylmalate dehydrogenase: leuB (EP837_02381). Then: 4-Methyl-2-oxopentanoate + CO2 <=> (2S)-2-Isopropyl-3-oxosuccinate (R01652). Non-enzymatic.

dTDP-L-Rha biosynthesis, Glc-1P => dTDP-L-Rha (module M00793, complete in this genome)
1. D-Glucose 1-phosphate <=> dTDP-glucose. dTTP + D-Glucose 1-phosphate <=> Diphosphate + dTDP-glucose (R02328, EC 2.7.7.24). Catalysed by glucose-1-phosphate thymidylyltransferase: rfbA (EP837_02076).
2. dTDP-glucose <=> dTDP-4-oxo-6-deoxy-D-glucose. dTDP-glucose <=> dTDP-4-oxo-6-deoxy-D-glucose + H2O (R06513, EC 4.2.1.46). Catalysed by dTDP-glucose 4,6-dehydratase: rfbB (EP837_02074).
3. dTDP-4-oxo-6-deoxy-D-glucose <=> dTDP-4-dehydro-beta-L-rhamnose (R06514, EC 5.1.3.13). Catalysed by dTDP-4-dehydrorhamnose 3,5-epimerase: rfbC (EP837_02073).
4. dTDP-4-dehydro-beta-L-rhamnose <=> dTDP-L-rhamnose. dTDP-L-rhamnose + NADP+ <=> dTDP-4-dehydro-beta-L-rhamnose + NADPH + H+ (R02777, EC 1.1.1.133). Catalysed by dTDP-4-dehydrorhamnose reductase: rfbD (EP837_02075).

Zeaxanthin biosynthesis, lycopene => beta-carotene => zeaxanthin (module M01045, complete in this genome)
1. Lycopene <=> gamma-Carotene (R05341, EC 5.5.1.19). Catalysed by lycopene beta-cyclase: lcyB (EP837_01645).
2. gamma-Carotene <=> beta-Carotene (R03824, EC 5.5.1.19). Catalysed by lycopene beta-cyclase: lcyB.
3. beta-Carotene <=> beta-Cryptoxanthin. beta-Carotene + 2 Reduced ferredoxin + H+ + Oxygen <=> beta-Cryptoxanthin + 2 Oxidized ferredoxin + H2O (R07558, EC 1.14.15.24). Catalysed by beta-carotene 3-hydroxylase: crtZ (EP837_01682).
4. beta-Cryptoxanthin <=> Zeaxanthin. beta-Cryptoxanthin + 2 Reduced ferredoxin + H+ + Oxygen <=> Zeaxanthin + 2 Oxidized ferredoxin + H2O (R07559, EC 1.14.15.24). Catalysed by beta-carotene 3-hydroxylase: crtZ.

Cysteine biosynthesis, serine => cysteine (module M00021, complete in this genome)
1. L-Serine <=> O-Acetyl-L-serine. L-Serine + Acetyl-CoA <=> O-Acetyl-L-serine + CoA (R00586, EC 2.3.1.30). Catalysed by serine O-acetyltransferase: cysE (EP837_00505), EP837_00714.
2. O-Acetyl-L-serine + Hydrogen sulfide <=> L-Cysteine. O-Acetyl-L-serine + Hydrogen sulfide <=> L-Cysteine + Acetate (R00897, EC 2.5.1.47). Catalysed by cysteine synthase: cysK (EP837_01945), EP837_02168.

Riboflavin biosynthesis, plants and bacteria, GTP => riboflavin/FMN/FAD (module M00125, partly present)
1. GTP <=> 2,5-Diamino-6-(5-phospho-D-ribosylamino)pyrimidin-4(3H)-one. GTP + 4 H2O <=> Formate + 2,5-Diamino-6-(5-phospho-D-ribosylamino)pyrimidin-4(3H)-one + 2 Orthophosphate (R00425, EC 3.5.4.25). Catalysed by GTP cyclohydrolase II: ribA (EP837_01481); 3,4-dihydroxy 2-butanone 4-phosphate synthase / GTP cyclohydrolase II: EP837_01310.
2. 2,5-Diamino-6-(5-phospho-D-ribosylamino)pyrimidin-4(3H)-one <=> 5-Amino-6-(5'-phosphoribosylamino)uracil. 2,5-Diamino-6-(5-phospho-D-ribosylamino)pyrimidin-4(3H)-one + H2O <=> 5-Amino-6-(5'-phosphoribosylamino)uracil + Ammonia (R03459, EC 3.5.4.26). Catalysed by diaminohydroxyphosphoribosylaminopyrimidine deaminase / 5-amino-6-(5-phosphoribosylamino)uracil reductase: ribD (EP837_01312).
3. 5-Amino-6-(5'-phosphoribosylamino)uracil <=> 5-Amino-6-(5'-phospho-D-ribitylamino)uracil. 5-Amino-6-(5'-phospho-D-ribitylamino)uracil + NADP+ <=> 5-Amino-6-(5'-phosphoribosylamino)uracil + NADPH + H+ (R03458, EC 1.1.1.193). Catalysed by diaminohydroxyphosphoribosylaminopyrimidine deaminase / 5-amino-6-(5-phosphoribosylamino)uracil reductase: ribD.
4. 5-Amino-6-(5'-phospho-D-ribitylamino)uracil <=> 5-Amino-6-(1-D-ribitylamino)uracil. Reaction R07280. No gene is listed for this step.
5. New starting compound: D-Ribulose 5-phosphate <=> L-3,4-Dihydroxybutan-2-one 4-phosphate. D-Ribulose 5-phosphate <=> L-3,4-Dihydroxybutan-2-one 4-phosphate + Formate (R07281, EC 4.1.99.12). Catalysed by 3,4-dihydroxy 2-butanone 4-phosphate synthase / GTP cyclohydrolase II: EP837_01310.
6. 5-Amino-6-(1-D-ribitylamino)uracil + L-3,4-Dihydroxybutan-2-one 4-phosphate <=> 6,7-Dimethyl-8-(D-ribityl)lumazine. 5-Amino-6-(1-D-ribitylamino)uracil + L-3,4-Dihydroxybutan-2-one 4-phosphate <=> 6,7-Dimethyl-8-(D-ribityl)lumazine + 2 H2O + Orthophosphate (R04457, EC 2.5.1.78). Catalysed by 6,7-dimethyl-8-ribityllumazine synthase: ribH (EP837_01309).
7. 6,7-Dimethyl-8-(D-ribityl)lumazine <=> Riboflavin. 2 6,7-Dimethyl-8-(D-ribityl)lumazine <=> Riboflavin + 5-Amino-6-(1-D-ribitylamino)uracil (R00066, EC 2.5.1.9). Catalysed by riboflavin synthase: ribE (EP837_01311).
8. Riboflavin <=> FMN. ATP + Riboflavin <=> ADP + FMN (R00549, EC 2.7.1.26). Catalysed by riboflavin kinase / FMN adenylyltransferase: ribF (EP837_00525).
9. FMN <=> FAD. ATP + FMN <=> Diphosphate + FAD (R00161, EC 2.7.7.2). Catalysed by riboflavin kinase / FMN adenylyltransferase: ribF.

C5 isoprenoid biosynthesis, non-mevalonate pathway (module M00096, partly present)
1. D-Glyceraldehyde 3-phosphate + Pyruvate <=> 1-Deoxy-D-xylulose 5-phosphate. Pyruvate + D-Glyceraldehyde 3-phosphate <=> 1-Deoxy-D-xylulose 5-phosphate + CO2 (R05636, EC 2.2.1.7). Catalysed by 1-deoxy-D-xylulose-5-phosphate synthase: EP837_00518.
2. 1-Deoxy-D-xylulose 5-phosphate <=> 2-C-Methyl-D-erythritol 4-phosphate. 2-C-Methyl-D-erythritol 4-phosphate + NADP+ <=> 1-Deoxy-D-xylulose 5-phosphate + NADPH + H+ (R05688, EC 1.1.1.267). Catalysed by 1-deoxy-D-xylulose-5-phosphate reductoisomerase: EP837_00659.
3. 2-C-Methyl-D-erythritol 4-phosphate <=> 4-(Cytidine 5'-diphospho)-2-C-methyl-D-erythritol. 2-C-Methyl-D-erythritol 4-phosphate + CTP <=> 4-(Cytidine 5'-diphospho)-2-C-methyl-D-erythritol + Diphosphate (R05633, EC 2.7.7.60). Catalysed by 2-C-methyl-D-erythritol 4-phosphate cytidylyltransferase / 2-C-methyl-D-erythritol 2,4-cyclodiphosphate synthase: ispD (EP837_00225).
4. 4-(Cytidine 5'-diphospho)-2-C-methyl-D-erythritol <=> 2-Phospho-4-(cytidine 5'-diphospho)-2-C-methyl-D-erythritol. 4-(Cytidine 5'-diphospho)-2-C-methyl-D-erythritol + ATP <=> 2-Phospho-4-(cytidine 5'-diphospho)-2-C-methyl-D-erythritol + ADP (R05634, EC 2.7.1.148). Catalysed by 4-diphosphocytidyl-2-C-methyl-D-erythritol kinase: ispE (EP837_00140).
5. 2-Phospho-4-(cytidine 5'-diphospho)-2-C-methyl-D-erythritol <=> 2-C-Methyl-D-erythritol 2,4-cyclodiphosphate. 2-Phospho-4-(cytidine 5'-diphospho)-2-C-methyl-D-erythritol <=> 2-C-Methyl-D-erythritol 2,4-cyclodiphosphate + CMP (R05637, EC 4.6.1.12). Catalysed by 2-C-methyl-D-erythritol 4-phosphate cytidylyltransferase / 2-C-methyl-D-erythritol 2,4-cyclodiphosphate synthase: ispD.
6. 2-C-Methyl-D-erythritol 2,4-cyclodiphosphate <=> 1-Hydroxy-2-methyl-2-butenyl 4-diphosphate. 2-C-Methyl-D-erythritol 2,4-cyclodiphosphate + 2 Reduced ferredoxin <=> 1-Hydroxy-2-methyl-2-butenyl 4-diphosphate + H2O + 2 Oxidized ferredoxin (R08689, EC 1.17.7.1). Catalysed by (E)-4-hydroxy-3-methylbut-2-enyl-diphosphate synthase: gcpE (EP837_01476). Alternatively: 1-Hydroxy-2-methyl-2-butenyl 4-diphosphate + H2O + Oxidized flavodoxin <=> 2-C-Methyl-D-erythritol 2,4-cyclodiphosphate + Reduced flavodoxin (R10859, EC 1.17.7.3). Catalysed by (E)-4-hydroxy-3-methylbut-2-enyl-diphosphate synthase: gcpE.
7. 1-Hydroxy-2-methyl-2-butenyl 4-diphosphate <=> Isopentenyl diphosphate. 1-Hydroxy-2-methyl-2-butenyl 4-diphosphate + 2 Reduced ferredoxin + 2 H+ <=> Isopentenyl diphosphate + 2 Oxidized ferredoxin + H2O (R05884, EC 1.17.7.4). Catalysed by 4-hydroxy-3-methylbut-2-en-1-yl diphosphate reductase: ispH (EP837_02156).
8. Isopentenyl diphosphate <=> Dimethylallyl diphosphate. Reaction R01123. No gene is listed for this step.

Lysine biosynthesis, DAP aminotransferase pathway, aspartate => lysine (module M00527, partly present)
1. L-Aspartate <=> 4-Phospho-L-aspartate. Reaction R00480 (lysC), as in step 1 of module M00018.
2. 4-Phospho-L-aspartate <=> L-Aspartate 4-semialdehyde. Reaction R02291 (EP837_00185), as in step 2 of module M00018.
3. L-Aspartate 4-semialdehyde <=> (2S,4S)-4-Hydroxy-2,3,4,5-tetrahydrodipicolinate. L-Aspartate 4-semialdehyde + Pyruvate <=> (2S,4S)-4-Hydroxy-2,3,4,5-tetrahydrodipicolinate + H2O (R10147, EC 4.3.3.7). Catalysed by 4-hydroxy-tetrahydrodipicolinate synthase: dapA (EP837_01178).
4. (2S,4S)-4-Hydroxy-2,3,4,5-tetrahydrodipicolinate <=> 2,3,4,5-Tetrahydrodipicolinate. 2,3,4,5-Tetrahydrodipicolinate + NAD+ + H2O <=> (2S,4S)-4-Hydroxy-2,3,4,5-tetrahydrodipicolinate + NADH + H+ (R04198, EC 1.17.1.8). Catalysed by 4-hydroxy-tetrahydrodipicolinate reductase: dapB (EP837_00015). Alternatively: 2,3,4,5-Tetrahydrodipicolinate + NADP+ + H2O <=> (2S,4S)-4-Hydroxy-2,3,4,5-tetrahydrodipicolinate + NADPH + H+ (R04199, EC 1.17.1.8). Catalysed by 4-hydroxy-tetrahydrodipicolinate reductase: dapB.
5. 2,3,4,5-Tetrahydrodipicolinate <=> LL-2,6-Diaminoheptanedioate. Reaction R07613. No gene is listed for this step.
6. LL-2,6-Diaminoheptanedioate <=> meso-2,6-Diaminoheptanedioate (R02735, EC 5.1.1.7). Catalysed by diaminopimelate epimerase: dapF (EP837_00865).
7. meso-2,6-Diaminoheptanedioate <=> L-Lysine. meso-2,6-Diaminoheptanedioate <=> L-Lysine + CO2 (R00451, EC 4.1.1.20). Catalysed by diaminopimelate decarboxylase: lysA (EP837_00474), EP837_00992.

Heme biosynthesis, plants and bacteria, glutamate => heme (module M00121, partly present)
1. L-Glutamate <=> L-Glutamyl-tRNA(Glu). tRNA(Glu) + L-Glutamate + ATP <=> L-Glutamyl-tRNA(Glu) + Diphosphate + AMP (R05578, EC 6.1.1.17). Catalysed by glutamyl-tRNA synthetase: qarS (EP837_01346), earS (EP837_02408).
2. L-Glutamyl-tRNA(Glu) <=> (S)-4-Amino-5-oxopentanoate. Reaction R04109. No gene is listed for this step.
3. (S)-4-Amino-5-oxopentanoate <=> 5-Aminolevulinate. Reaction R02272. No gene is listed for this step.
4. 5-Aminolevulinate <=> Porphobilinogen. 2 5-Aminolevulinate <=> Porphobilinogen + 2 H2O (R00036, EC 4.2.1.24). Catalysed by porphobilinogen synthase: hemB (EP837_02547).
5. Porphobilinogen <=> Hydroxymethylbilane. 4 Porphobilinogen + H2O <=> Hydroxymethylbilane + 4 Ammonia (R00084, EC 2.5.1.61). Catalysed by hydroxymethylbilane synthase: hemC (EP837_01342).
6. Hydroxymethylbilane <=> Uroporphyrinogen III. Hydroxymethylbilane <=> Uroporphyrinogen III + H2O (R03165, EC 4.2.1.75). Catalysed by uroporphyrinogen-III synthase: hemD (EP837_01343).
7. Uroporphyrinogen III <=> Coproporphyrinogen III. Uroporphyrinogen III <=> Coproporphyrinogen III + 4 CO2 (R03197, EC 4.1.1.37). Catalysed by uroporphyrinogen decarboxylase: hemE (EP837_01469).
8. Coproporphyrinogen III <=> Protoporphyrinogen IX. Coproporphyrinogen III + Oxygen <=> Protoporphyrinogen IX + 2 CO2 + 2 H2O (R03220, EC 1.3.3.3). Catalysed by coproporphyrinogen III oxidase: cpoX (EP837_02035).
9. Protoporphyrinogen IX => Protoporphyrin. Protoporphyrinogen IX + 3 Acceptor <=> Protoporphyrin + 3 Reduced acceptor (R12605, EC 1.3.99.-). Catalysed by protoporphyrinogen IX oxidase: EP837_01470.
10. Protoporphyrin <=> Heme. Protoporphyrin + Fe2+ <=> Heme + 2 H+ (R00310, EC 4.98.1.1). Catalysed by protoporphyrin/coproporphyrin ferrochelatase: hemH (EP837_01955).

Ubiquinone biosynthesis, prokaryotes, chorismate (+ polyprenyl-PP) => ubiquinol (module M00117, partly present)
1. Chorismate <=> 4-Hydroxybenzoate. Reaction R01302. No gene is listed for this step.
2. 4-Hydroxybenzoate + all-trans-Polyprenyl diphosphate <=> 4-Hydroxy-3-polyprenylbenzoate. all-trans-Polyprenyl diphosphate + 4-Hydroxybenzoate <=> 4-Hydroxy-3-polyprenylbenzoate + Diphosphate (R05000, EC 2.5.1.39). Catalysed by 4-hydroxybenzoate polyprenyltransferase: ubiA (EP837_01534).
3. 4-Hydroxy-3-polyprenylbenzoate <=> 2-Polyprenylphenol. Reaction R04985. No gene is listed for this step.
4. 2-Polyprenylphenol <=> 2-Polyprenyl-6-hydroxyphenol. Reaction R08768. No gene is listed for this step.
5. 2-Polyprenyl-6-hydroxyphenol <=> 2-Polyprenyl-6-methoxyphenol. 2-Polyprenyl-6-hydroxyphenol + S-Adenosyl-L-methionine <=> 2-Polyprenyl-6-methoxyphenol + S-Adenosyl-L-homocysteine (R08769, EC 2.1.1.222). Catalysed by 2-polyprenyl-6-hydroxyphenyl methylase / 3-demethylubiquinone-9 3-methyltransferase: EP837_00842.
6. 2-Polyprenyl-6-methoxyphenol <=> 2-Methoxy-6-all-trans-polyprenyl-1,4-benzoquinol. 2-Polyprenyl-6-methoxyphenol + Oxygen <=> 2-Methoxy-6-all-trans-polyprenyl-1,4-benzoquinol + H2O (R12658, EC 1.14.13.-). Catalysed by 2-octaprenyl-6-methoxyphenol hydroxylase: ubiH (EP837_01585).
7. 2-Methoxy-6-all-trans-polyprenyl-1,4-benzoquinol <=> 5-Methoxy-2-methyl-3-(all-trans-polyprenyl)benzene-1,4-diol. S-Adenosyl-L-methionine + 2-Methoxy-6-all-trans-polyprenyl-1,4-benzoquinol <=> S-Adenosyl-L-homocysteine + 5-Methoxy-2-methyl-3-(all-trans-polyprenyl)benzene-1,4-diol (R09737, EC 2.1.1.201). Catalysed by demethylmenaquinone methyltransferase / 2-methoxy-6-polyprenyl-1,4-benzoquinol methylase: ubiE (EP837_01075).
8. 5-Methoxy-2-methyl-3-(all-trans-polyprenyl)benzene-1,4-diol <=> 3-Demethylubiquinol. 5-Methoxy-2-methyl-3-(all-trans-polyprenyl)benzene-1,4-diol + Reduced acceptor + Oxygen <=> 3-Demethylubiquinol + Acceptor + H2O (R12067, EC 1.14.99.60). Catalysed by 3-demethoxyubiquinol 3-hydroxylase: coq7 (EP837_01152).
